Lactobacillus rhamnosus strain BPL15 (Tjmoutinho/Lactobacillus): Naphthalene degradation
Organism: Lacticaseibacillus rhamnosus
7 reactions and 3 genes.
The model file names no subsystems; reactions are grouped by the subsystem or pathway that their identifiers have in BiGG, VMH, KEGG or MetaCyc, so a group may be only a fragment of its pathway.

- H2O + NAD + 3-Methylsalicylaldehyde ⇌ NADH + 2 H+ + 3-Methylsalicylate in the cytosol. rxn04723 (EC 1.2.1.-), encoded by 47715__SBML_DOTwSBML_DOT__peg_._704.
- NAD + (2-Naphthyl)methanol ⇌ NADH + H+ + 2-Naphthaldehyde in the cytosol. (2-naphthyl)methanol:NAD+ oxidoreductase (EC 1.1.1.1), encoded by 47715__SBML_DOTwSBML_DOT__peg_._1072 or 47715__SBML_DOTwSBML_DOT__peg_._69.
- H2O + NAD + 2-Naphthaldehyde ⇌ NADH + 2 H+ + 2-Naphthoic acid in the cytosol. rxn04737 (EC 1.2.1.-), encoded by 47715__SBML_DOTwSBML_DOT__peg_._704.
- H2O + NAD + Salicylaldehyde ⇌ NADH + 2 H+ + SALC in the cytosol. salicylaldehyde:NAD+ oxidoreductase (EC 1.2.1.-, 1.2.1.65), encoded by 47715__SBML_DOTwSBML_DOT__peg_._704.
- NAD + 1-Naphthalenemethanol ⇌ NADH + H+ + 1-Naphthaldehyde in the cytosol. 1-hydroxymethylnaphthalene:NAD+ oxidoreductase (EC 1.1.1.1), encoded by 47715__SBML_DOTwSBML_DOT__peg_._1072 or 47715__SBML_DOTwSBML_DOT__peg_._69.
- H2O + NAD + 1-Naphthaldehyde ⇌ NADH + 2 H+ + 1-Naphthoic acid in the cytosol. rxn04727 (EC 1.2.1.-), encoded by 47715__SBML_DOTwSBML_DOT__peg_._704.
- H2O + NAD + 4-Hydroxymethylsalicylaldehyde ⇌ NADH + 2 H+ + 4-Hydroxymethylsalicylate in the cytosol. rxn04744 (EC 1.2.1.-), encoded by 47715__SBML_DOTwSBML_DOT__peg_._704.